metaCycRxns (SysBioChalmers/RAVEN): 4-methylphenyl adenosylcobamide biosynthesis from adenosylcobinamide-GDP
Organism: an organism or community that the file does not name
3 reactions.

reaction | equation | compartment | EC | gene rule | PMID
RXN-16790 | p-Cresol + Nicotinate ribonucleotide -> 4-methylphenyl 5-phospho-alpha-D-ribofuranoside + Niacin + H+ | several | 2.4.2.55 | - | -
RXN-19297 | Adenosylcobinamide-GDP + 4-methylphenyl 5-phospho-alpha-D-ribofuranoside -> 4-methylphenyl adenosylcobamide 5'-phosphate + GMP + H+ | several | 2.7.8.26 | - | 21696461
RXN-19314 | 4-methylphenyl adenosylcobamide 5'-phosphate + H2O -> 4-methylphenyl adenosylcobamide + Phosphate | several | 3.1.3.73 | - | -